Quorum sensing - Ehrlichia chaffeensis Saint Vincent
KEGG pathway echv02024
Organism: Ehrlichia chaffeensis Saint Vincent (Prokaryotes > Bacteria > Alphaproteobacteria > Ehrlichia)
The steps and any description are KEGG's general ones. This genome's genes are matched to them by orthology.
Class: Cellular Processes > Cellular community - prokaryotes

[Genes]
- ECHSTV_1014: GTP cyclohydrolase II family protein [K01497; EC 3.5.4.25]
- ribD (ECHSTV_0910): riboflavin biosynthesis protein RibD [K11752; EC 3.5.4.26, 1.1.1.193]
- yidC (ECHSTV_0350): membrane protein insertase, YidC/Oxa1 family [K03217]
- secE (ECHSTV_0198): preprotein translocase, SecE subunit [K03073]
- secG (ECHSTV_0907): preprotein translocase, SecG subunit [K03075]
- secY (ECHSTV_0679): preprotein translocase, SecY subunit [K03076]
- yajC (ECHSTV_0153): preprotein translocase, YajC subunit [K03210]
- secA (ECHSTV_0038): preprotein translocase, SecA subunit [K03070; EC 7.4.2.8]
- ftsY (ECHSTV_0070): signal recognition particle-docking protein FtsY [K03110]
- secB (ECHSTV_0852): protein-export chaperone SecB [K03071]
- ffh (ECHSTV_0636): signal recognition particle protein [K03106; EC 3.6.5.4]
